One subsystem of FNEB7-bin-4_model_KBase_model (celawson87/reverseEcology), a genome-scale metabolic model of an organism or community that the file does not name: 8 reactions and 5 genes.
The model file names no subsystems; reactions are grouped by the subsystem or pathway that their identifiers have in BiGG, VMH, KEGG or MetaCyc, so a group may be only a fragment of its pathway.

1. D ribulose 5 phosphate formate lyase L 3 4 dihydroxybutan 2 one 4 phosphate forming, EC 4.1.99.12
   D-Ribulose5-phosphate -> Formate + H+ + 3-4-dihydroxy-2-butanone4-phosphate  (cytosol_0)
   Genes: (FNEB7-bin-4.genome.CDS.4285) and (FNEB7-bin-4.genome.CDS.4285)

2. 5 amino 6 D ribitylaminouracil butanedionetransferase, EC 2.5.1.78
   4--1-D-Ribitylamino-5-aminouracil + 3-4-dihydroxy-2-butanone4-phosphate <-> 2 H2O + Phosphate + H+ + 6-7-Dimethyl-8--1-D-ribityllumazine  (cytosol_0)
   Genes: FNEB7-bin-4.genome.CDS.4284

3. 6 7 Dimethyl 8 1 D ribityllumazine 6 7 dimethyl 8 1 D ribityllumazine 2 3 butanediyltransferase, EC 2.5.1.9
   H+ + 2 6-7-Dimethyl-8--1-D-ribityllumazine -> Riboflavin + 4--1-D-Ribitylamino-5-aminouracil  (cytosol_0)
   Genes: FNEB7-bin-4.genome.CDS.4286

4. ATP:riboflavin 5'-phosphotransferase, EC 2.7.1.26
   ATP + Riboflavin <-> ADP + FMN + H+  (cytosol_0)
   Genes: (FNEB7-bin-4.genome.CDS.4655) and (FNEB7-bin-4.genome.CDS.4655)

5. ATP:FMN adenylyltransferase, EC 2.7.7.2
   ATP + FMN -> PPi + FAD  (cytosol_0)
   Genes: (FNEB7-bin-4.genome.CDS.4655) and (FNEB7-bin-4.genome.CDS.4655)

6. GTP 7 8 8 9 dihydrolase diphosphate forming, EC 3.5.4.25
   3 H2O + GTP -> PPi + Formate + 3 H+ + 2,5-Diamino-6-(5'-phosphoribosylamino)-4-pyrimidineone  (cytosol_0)
   Genes: FNEB7-bin-4.genome.CDS.4285

7. 2 5 Diamino 6 hydroxy 4 5 phosphoribosylamino pyrimidine 2 aminohydrolase, EC 3.5.4.26
   H2O + H+ + 2,5-Diamino-6-(5'-phosphoribosylamino)-4-pyrimidineone -> NH3 + 5-Amino-6--5-phosphoribosylaminouracil  (cytosol_0)
   Genes: (FNEB7-bin-4.genome.CDS.4287) and (FNEB7-bin-4.genome.CDS.4287)

8. 5-amino-6-(5-phosphoribitylamino)uracil:NADP+ 1'-oxidoreductase, EC 1.1.1.193
   NADP + 5-Amino-6--5-phosphoribitylaminouracil <-> NADPH + H+ + 5-Amino-6--5-phosphoribosylaminouracil  (cytosol_0)
   Genes: ((FNEB7-bin-4.genome.CDS.4287)) or ((FNEB7-bin-4.genome.CDS.4287))

Genes: FNEB7-bin-4.genome.CDS.4285, FNEB7-bin-4.genome.CDS.4655, FNEB7-bin-4.genome.CDS.4284, FNEB7-bin-4.genome.CDS.4286, FNEB7-bin-4.genome.CDS.4287

Subsystem: Riboflavin metabolism